superpathway of chorismate metabolism in Geodermatophilus chilensis
Subsystem of 2035835.0 (lanl/friendlyNets), a genome-scale metabolic model of Geodermatophilus chilensis. It holds 4 reactions and 5 genes.
The model file names no subsystems; reactions are grouped by the subsystem or pathway that their identifiers have in BiGG, VMH, KEGG or MetaCyc, so a group may be only a fragment of its pathway.

- 1-4-Dihydroxy-2-naphthoate + Farnesylfarnesylgeraniol → 2-Demethylmenaquinol 8 + CO2 + PPi in the cytosol. 1,4-dihydroxy-2-naphthoate octaprenyltransferase (EC 2.5.1.74), encoded by WP_232807109.1.
- S-Adenosyl-L-methionine + 2-Demethylmenaquinol 8 ⇌ S-Adenosyl-homocysteine + H+ + Menaquinol 8 in the cytosol. S-adenosylmethione:2-demthylmenaquinole methyltransferase (menaquinone 8) (EC 2.1.1.163), encoded by WP_100500495.1.
- H2O + GTP → Formate + H+ + 7,8-Dihydroneopterin 3'-triphosphate in the cytosol. GTP 7,8-8,9-dihydrolase (EC 3.5.4.16), encoded by WP_232807081.1 or WP_100501408.1 or WP_100498814.1.
- S-Adenosyl-L-methionine + 2-Octaprenyl-3-methyl-5-hydroxy-6-methoxy-1,4-benzoquinone → S-Adenosyl-homocysteine + H+ + Ubiquinol-8 in the cytosol. 5-demethylubiquinone-8 methyltransferase (EC 2.1.1.64), no gene assigned.

Genes: WP_232807109.1, WP_232807081.1, WP_100501408.1, WP_100498814.1, WP_100500495.1